SRR9220164.asm1 (Gibbons-Lab/2021_microbiome_course_data): Cofactor and Prosthetic Group Biosynthesis
Organism: an organism or community that the file does not name
160 reactions and 182 genes.
The model file names no subsystems; reactions are grouped by the subsystem or pathway that their identifiers have in BiGG, VMH, KEGG or MetaCyc, so a group may be only a fragment of its pathway.

reaction | equation | compartment | EC | gene rule | PMID
4ABZGLUH: P-aminobenzoyl-glutamate hydrolase | 4-aminobenzoyl-glutamate + H2O ⇌ 4-Aminobenzoate + L-Glutamate | cytosol | - | k141_286_80 and k141_286_81 | -
DHPS2: Dihydropteroate synthase | 4-Aminobenzoate + 6-hydroxymethyl-dihydropterin pyrophosphate → Dihydropteroate + Diphosphate | cytosol | 2.5.1.15 | k141_72_46 | -
DHFS: Dihydrofolate synthase | ATP + Dihydropteroate + L-Glutamate → ADP + 7,8-Dihydrofolate + H+ + Phosphate | cytosol | 6.3.2.12, 6.3.2.17 | k141_119_130 | -
DHFR: Dihydrofolate reductase | 7,8-Dihydrofolate + H+ + NADPH ⇌ NADP+ + 5,6,7,8-Tetrahydrofolate | cytosol | 1.5.1.3 | k141_143_6 or k141_258_47 or k141_280_23 or k141_298_63 or k141_72_46 | -
GLUCYS: Gamma-glutamylcysteine synthetase | ATP + L-Cysteine + L-Glutamate → ADP + Gamma-L-Glutamyl-L-cysteine + H+ + Phosphate | cytosol | 6.3.2.2 | k141_254_32 | -
GTHS: Glutathione synthetase | ATP + Gamma-L-Glutamyl-L-cysteine + Glycine → ADP + Reduced glutathione + H+ + Phosphate | cytosol | 6.3.2.3 | k141_19_20 | -
FALGTHLs: Formaldehyde glutathione ligase (spontaneous) | Formaldehyde + Reduced glutathione ⇌ Hydroxymethylglutathione | cytosol | 4.4.1.22 | none (spontaneous) | -
FALDH2: Formaldehyde dehydrogenase | Hydroxymethylglutathione + NAD+ ⇌ S-Formylglutathione + H+ + NADH | cytosol | 1.1.1.284 | k141_236_15 | -
SFGTHi: S-Formylglutathione hydralase | S-Formylglutathione + H2O → Formate + Reduced glutathione + H+ | cytosol | 3.1.2.12 | k141_229_21 or k141_236_14 | -
GTHOr: Glutathione oxidoreductase | Oxidized glutathione + H+ + NADPH ⇌ 2 Reduced glutathione + NADP+ | cytosol | 1.8.1.7 | k141_111_175 or k141_297_53 or k141_6_69 or (k141_111_175 and k141_249_41) | -
GLUTRS: Glutamyl-tRNA synthetase | ATP + L-Glutamate + TRNA (Glu) → AMP + L-Glutamyl-tRNA(Glu) + Diphosphate | cytosol | 6.1.1.17, 6.1.1.24 | k141_267_34 or k141_280_1 | -
GLUTRR: Glutamyl-tRNA reductase | L-Glutamyl-tRNA(Glu) + H+ + NADPH → L-Glutamate 1-semialdehyde + NADP+ + TRNA (Glu) | cytosol | 1.2.1.70 | k141_93_7 | -
G1SAT: Glutamate-1-semialdehyde aminotransferase | L-Glutamate 1-semialdehyde ⇌ 5-Amino-4-oxopentanoate | cytosol | 5.4.3.8 | k141_26_21 | -
PPBNGS: Porphobilinogen synthase | 2 5-Amino-4-oxopentanoate → 2 H2O + H+ + Porphobilinogen | cytosol | 4.2.1.24 | k141_236_24 | -
HMBS: Hydroxymethylbilane synthase | H2O + 4 Porphobilinogen → Hydroxymethylbilane + 4 Ammonium | cytosol | 2.5.1.61, 4.3.1.8 | k141_88_38 | -
UPP3S: Uroporphyrinogen-III synthase | Hydroxymethylbilane → H2O + Uroporphyrinogen III | cytosol | 4.2.1.75 | k141_111_31 or k141_88_37 | -
UPP3MT: Uroporphyrinogen methyltransferase | 2 S-Adenosyl-L-methionine + Uroporphyrinogen III → 2 S-Adenosyl-L-homocysteine + Dihydrosirohydrochlorin + H+ | cytosol | 2.1.1.107 | k141_111_31 or k141_88_36 | -
SHCHD2: Sirohydrochlorin dehydrogenase (NAD) | Dihydrosirohydrochlorin + NAD+ → H+ + NADH + Sirohydrochlorin | cytosol | 1.3.1.76 | k141_111_31 | -
SHCHF: Sirohydrochlorin ferrochelatase | Fe2+ + Sirohydrochlorin → 3 H+ + Siroheme | cytosol | 4.99.1.4 | k141_111_31 | -
UPPDC1: Uroporphyrinogen decarboxylase (uroporphyrinogen III) | 4 H+ + Uroporphyrinogen III → 4 CO2 + Coproporphyrinogen III | cytosol | 4.1.1.37 | k141_164_18 | -
CPPPGO: Coproporphyrinogen oxidase (O2 required) | Coproporphyrinogen III + 2 H+ + O2 → 2 CO2 + 2 H2O + Protoporphyrinogen IX | cytosol | 1.3.3.3 | k141_19_28 or k141_280_33 or (k141_19_28 and k141_238_33) | -
PPPGO: Protoporphyrinogen oxidase (aerobic) | 1.5 O2 + Protoporphyrinogen IX → 3 H2O + Protoporphyrin | cytosol | 1.3.3.4 | k141_88_95 or k141_93_5 | -
FCLT: Ferrochelatase | Fe2+ + Protoporphyrin → 2 H+ + Protoheme | cytosol | 4.99.1.1 | k141_237_115 or k141_278_5 or k141_280_28 | -
HEMEOS: Heme O synthase | Farnesyl diphosphate + H2O + Protoheme → Heme O C49H56FeN4O5 + Diphosphate | cytosol | 2.5.1.- | k141_3_16 | -
PPPGO3: Protoporphyrinogen oxidase (anaerobic) | 3 Fumarate + Protoporphyrinogen IX → Protoporphyrin + 3 Succinate | cytosol | 1.3.3.4 | k141_88_95 | -
CPPPGO2: Oxygen Independent coproporphyrinogen-III oxidase | 2 S-Adenosyl-L-methionine + Coproporphyrinogen III → 2 CO2 + 2 5'-Deoxyadenosine + 2 L-Methionine + Protoporphyrinogen IX | cytosol | 1.3.98.3, 1.3.99.22 | k141_19_28 or k141_238_33 | -
5DOAN: 5'-deoxyadenosine nuclosidase | 5'-Deoxyadenosine + H2O → 5'-deoxyribose + Adenine | cytosol | - | k141_26_26 | -
OHPBAT: O-Phospho-4-hydroxy-L-threonine:2-oxoglutarate aminotransferase | L-Glutamate + 2-Oxo-3-hydroxy-4-phosphobutanoate ⇌ 2-Oxoglutarate + O-Phospho-4-hydroxy-L-threonine | cytosol | 2.6.1.52 | k141_45_2 | -
OXGDC2: 2-oxoglutarate decarboxylase | 2-Oxoglutarate + H+ + Thiamine diphosphate → CO2 + Succinate semialdehyde-thiamin diphosphate anion | cytosol | 4.1.1.71 | k141_119_80 | -
SHCHCS2: 2-succinyl-6-hydroxy-2,4-cyclohexadiene 1-carboxylate synthase | Isochorismate + Succinate semialdehyde-thiamin diphosphate anion → 2-Succinyl-6-hydroxy-2,4-cyclohexadiene-1-carboxylate + Pyruvate + Thiamine diphosphate | cytosol | - | k141_119_80 | -
SUCBZS: O-succinylbenzoate-CoA synthase | 2-Succinyl-6-hydroxy-2,4-cyclohexadiene-1-carboxylate → H2O + O-Succinylbenzoate | cytosol | 4.2.1.113 | k141_119_41 or k141_119_77 | -
SUCBZL: O-succinylbenzoate-CoA ligase | ATP + CoA + O-Succinylbenzoate → AMP + Diphosphate + O-Succinylbenzoyl-CoA | cytosol | 6.2.1.26 | k141_119_76 or k141_298_74 | -
DHNCOAS: 1,4-dihydroxy-2-napthoyl-CoA synthase | H+ + O-Succinylbenzoyl-CoA → 1,4-dihydroxy-2-napthoyl-CoA + H2O | cytosol | - | k141_119_78 | -
DHNCOAT: 1,4-dihydroxy-2-napthoyl-CoA thioesterase | 1,4-dihydroxy-2-napthoyl-CoA + H2O → CoA + 1,4-Dihydroxy-2-naphthoate + H+ | cytosol | - | k141_218_29 or k141_249_10 | -
DHNAOT: 1,4-dihydroxy-2-naphthoate octaprenyltransferase | 1,4-Dihydroxy-2-naphthoate + All-trans-Octaprenyl diphosphate → 2-Demethylmenaquinone 8 + CO2 + H+ + Diphosphate | cytosol | - | k141_253_16 | -
AMMQT8_2: S-adenosylmethione:2-demethylmenaquinone methyltransferase | 2-Demethylmenaquinone 8 + S-Adenosyl-L-methionine → S-Adenosyl-L-homocysteine + H+ + Menaquinone 8 | cytosol | - | k141_88_80 | -
ASPO4: L-aspartate oxidase | L-Aspartate + Menaquinone 8 → H+ + Iminoaspartate + Menaquinol 8 | cytosol | - | k141_270_55 | -
QULNS: Quinolinate synthase | Dihydroxyacetone phosphate + Iminoaspartate → 2 H2O + Phosphate + Quinolinate | cytosol | 2.5.1.72 | k141_94_1 | -
NNDPR: Nicotinate-nucleotide diphosphorylase (carboxylating) | 2 H+ + 5-Phospho-alpha-D-ribose 1-diphosphate + Quinolinate → CO2 + Nicotinate D-ribonucleotide + Diphosphate | cytosol | 2.4.2.19 | k141_298_5 | -
DHNAOT4: 1,4-dihydroxy-2-naphthoate octaprenyltransferase | 1,4-Dihydroxy-2-naphthoate + H+ + All-trans-Octaprenyl diphosphate → 2-Demethylmenaquinol 8 + CO2 + Diphosphate | cytosol | 2.5.1.74 | k141_64_52 or k141_6_34 | -
AMMQLT8: S-adenosylmethione:2-demthylmenaquinole methyltransferase (menaquinone 8) | 2-Demethylmenaquinol 8 + S-Adenosyl-L-methionine → S-Adenosyl-L-homocysteine + H+ + Menaquinol 8 | cytosol | 2.1.1.163 | k141_88_80 | -
NPHS: Naphthoate synthase | O-Succinylbenzoyl-CoA → CoA + 1,4-Dihydroxy-2-naphthoate | cytosol | 4.1.3.36 | k141_119_78 or k141_298_75 | -
DXPS: 1-deoxy-D-xylulose 5-phosphate synthase | Glyceraldehyde 3-phosphate + H+ + Pyruvate → CO2 + 1-deoxy-D-xylulose 5-phosphate | cytosol | 2.2.1.7 | k141_3_27 | -
DXPRIi: 1-deoxy-D-xylulose reductoisomerase | 1-deoxy-D-xylulose 5-phosphate + H+ + NADPH → 2-C-methyl-D-erythritol 4-phosphate + NADP+ | cytosol | 1.1.1.267 | k141_26_38 | -
MEPCT: 2-C-methyl-D-erythritol 4-phosphate cytidylyltransferase | 2-C-methyl-D-erythritol 4-phosphate + CTP + H+ → 4-(cytidine 5'-diphospho)-2-C-methyl-D-erythritol + Diphosphate | cytosol | 2.7.7.60 | k141_64_59 or k141_64_60 | -
CDPMEK: 4-(cytidine 5'-diphospho)-2-C-methyl-D-erythritol kinase | 4-(cytidine 5'-diphospho)-2-C-methyl-D-erythritol + ATP → 2-phospho-4-(cytidine 5'-diphospho)-2-C-methyl-D-erythritol + ADP + H+ | cytosol | 2.7.1.148 | k141_93_9 | -
MECDPS: 2-C-methyl-D-erythritol 2,4-cyclodiphosphate synthase | 2-phospho-4-(cytidine 5'-diphospho)-2-C-methyl-D-erythritol → 2-C-methyl-D-erythritol 2,4-cyclodiphosphate + CMP | cytosol | 4.6.1.12 | k141_64_59 | -
MECDPDH2: 2C-methyl-D-erythritol 2,4 cyclodiphosphate dehydratase | 2-C-methyl-D-erythritol 2,4-cyclodiphosphate + NADH → 1-hydroxy-2-methyl-2-(E)-butenyl 4-diphosphate + H2O + NAD+ | cytosol | - | k141_158_62 | -
DMPPS: 1-hydroxy-2-methyl-2-(E)-butenyl 4-diphosphate reductase (dmpp) | 1-hydroxy-2-methyl-2-(E)-butenyl 4-diphosphate + H+ + NADH → Dimethylallyl diphosphate + H2O + NAD+ | cytosol | 1.17.1.2 | k141_17_3 or k141_298_82 | -
DMATT: Dimethylallyltranstransferase | Dimethylallyl diphosphate + Isopentenyl diphosphate → Geranyl diphosphate + Diphosphate | cytosol | 2.5.1.1 | k141_3_26 or k141_72_36 | -
GRTT: Geranyltranstransferase | Geranyl diphosphate + Isopentenyl diphosphate → Farnesyl diphosphate + Diphosphate | cytosol | 2.5.1.10 | k141_26_39 or k141_3_26 or k141_72_36 | -
OCTDPS: Octaprenyl pyrophosphate synthase | Farnesyl diphosphate + 5 Isopentenyl diphosphate → All-trans-Octaprenyl diphosphate + 5 Diphosphate | cytosol | 2.5.1.90 | k141_72_36 | -
HBZOPT: Hydroxybenzoate octaprenyltransferase | 4-Hydroxybenzoate + All-trans-Octaprenyl diphosphate → 3-Octaprenyl-4-hydroxybenzoate + Diphosphate | cytosol | 2.5.1.39 | k141_253_16 | -
OPHBDC: Octaprenyl-hydroxybenzoate decarboxylase | 3-Octaprenyl-4-hydroxybenzoate + H+ → 2-Octaprenylphenol + CO2 | cytosol | 4.1.1.98 | k141_119_126 or k141_64_52 or k141_88_88 or (k141_119_126 and k141_88_88) | -
OPHHX: 2-Octaprenylphenol hydroxylase | 2-Octaprenylphenol + 0.5 O2 → 2-Octaprenyl-6-hydroxyphenol | cytosol | - | k141_88_82 | -
OPHHXy: 2-Octaprenylphenol hydroxylase (NADPH) | 2-Octaprenylphenol + H+ + NADPH + O2 → 2-Octaprenyl-6-hydroxyphenol + H2O + NADP+ | cytosol | - | k141_108_20 | -
UDCPDPS: Undecaprenyl diphosphate synthase | Farnesyl diphosphate + 8 Isopentenyl diphosphate + H+ → 8 Diphosphate + Undecaprenyl diphosphate | cytosol | 2.5.1.31 | k141_26_39 or (k141_26_39 and k141_72_36) | -
IPDDI: Isopentenyl-diphosphate D-isomerase | Isopentenyl diphosphate ⇌ Dimethylallyl diphosphate | cytosol | 5.3.3.2 | k141_108_36 or k141_297_58 | -
IPDPS: 1-hydroxy-2-methyl-2-(E)-butenyl 4-diphosphate reductase (ipdp) | 1-hydroxy-2-methyl-2-(E)-butenyl 4-diphosphate + H+ + NADH → H2O + Isopentenyl diphosphate + NAD+ | cytosol | 1.17.1.2 | k141_17_3 or k141_298_82 | -
PDX5PS: Pyridoxine 5'-phosphate synthase | 1-deoxy-D-xylulose 5-phosphate + NAD+ + O-Phospho-4-hydroxy-L-threonine → CO2 + 2 H2O + H+ + NADH + Pyridoxine 5'-phosphate + Phosphate | cytosol | - | k141_298_57 or (k141_270_45 and k141_298_57) | -
PDX5POi: Pyridoxine 5'-phosphate oxidase | O2 + Pyridoxine 5'-phosphate → Hydrogen peroxide + Pyridoxal 5'-phosphate | cytosol | 1.4.3.5 | k141_249_58 | -
ALATA_D2: D-alanine transaminase | D-Alanine + Pyridoxal 5'-phosphate → Pyridoxamine 5'-phosphate + Pyruvate | cytosol | - | k141_270_32 or k141_94_127 or (k141_270_32 and k141_94_127) | -
PYAM5PO: Pyridoxamine 5'-phosphate oxidase | H2O + O2 + Pyridoxamine 5'-phosphate → Hydrogen peroxide + Ammonium + Pyridoxal 5'-phosphate | cytosol | 1.4.3.5 | k141_249_58 | -
ALATA_L2: Alanine transaminase | L-Alanine + Pyridoxal 5'-phosphate → Pyridoxamine 5'-phosphate + Pyruvate | cytosol | - | k141_270_32 or k141_94_127 or (k141_270_32 and k141_94_127) | -
PYDXPP: Pyridoxal 5-phosphate phosphatase | H2O + Pyridoxal 5'-phosphate → Phosphate + Pyridoxal | cytosol | 3.1.3.74 | k141_255_15 or k141_267_29 or k141_88_58 or k141_94_17 | -
PYDXK: Pyridoxal kinase | ATP + Pyridoxal → ADP + H+ + Pyridoxal 5'-phosphate | cytosol | 2.7.1.35 | k141_249_60 or k141_280_16 | -
PYDXS: Pyridoxal 5-phosphate synthase | Glyceraldehyde 3-phosphate + L-Glutamine + D-Ribulose 5-phosphate ⇌ L-Glutamate + 3 H2O + H+ + Phosphate + Pyridoxal 5'-phosphate | cytosol | 4.3.3.6 | - | -
PDXPP: Pyridoxine 5-phosphate phosphatase | H2O + Pyridoxine 5'-phosphate → Phosphate + Pyridoxine | cytosol | 3.1.3.74 | k141_94_17 | -
PYDXNK: Pyridoxine kinase | ATP + Pyridoxine → ADP + H+ + Pyridoxine 5'-phosphate | cytosol | 2.7.1.35 | k141_249_60 or k141_280_16 | -
THZPSN: Thiazole phosphate synthesis | ATP + L-Cysteine + 1-deoxy-D-xylulose 5-phosphate + L-Tyrosine → 4-Hydroxy-benzyl alcohol + 4-Methyl-5-(2-phosphoethyl)-thiazole + L-Alanine + AMP + CO2 + H2O + H+ + Diphosphate | cytosol | - | k141_164_11 or k141_249_16 or k141_270_9 or k141_3_30 or k141_94_80 or (k141_164_13 and k141_249_16) or (k141_164_13 and k141_270_9) or (k141_164_13 and k141_3_24) or (k141_249_16 and k141_94_80) or (k141_270_9 and k141_94_80) or (k141_164_11 and k141_270_9 and k141_3_24) or (k141_164_10 and k141_164_11 and k141_164_13 and k141_270_9 and k141_3_24) or (k141_164_10 and k141_164_11 and k141_164_13 and k141_3_23 and k141_3_24) or (k141_164_10 and k141_164_11 and k141_164_12 and k141_164_13 and k141_270_9 and k141_3_24) | -
TMPPP: Thiamine-phosphate diphosphorylase | 2-Methyl-4-amino-5-hydroxymethylpyrimidine diphosphate + 4-Methyl-5-(2-phosphoethyl)-thiazole + H+ → Diphosphate + Thiamin monophosphate | cytosol | 2.5.1.3 | k141_164_14 or k141_228_6 | -
TMPK: Thiamine-phosphate kinase | ATP + Thiamin monophosphate → ADP + Thiamine diphosphate | cytosol | 2.7.4.16 | k141_3_24 or k141_3_30 | -
TDP: Thiamin pyrophosphatase | H2O + Thiamine diphosphate → H+ + Phosphate + Thiamin monophosphate | cytosol | 3.6.1.-, 3.6.1.15 | k141_19_27 or k141_237_10 | -
BTS2: Biotin synthase (ala-L producing) | L-Cysteine + Dethiobiotin ⇌ L-Alanine + Biotin + 2 H+ | cytosol | - | k141_94_27 | -
BTS3r: Biotin synthase | Dethiobiotin + 2 Sulfur ⇌ Biotin + Hydrogen sulfide | cytosol | 2.8.1.6 | k141_94_27 | -
SEPHCHCS: 2-succinyl-5-enolpyruvyl-6-hydroxy-3-cyclohexene-1-carboxylate synthase | 2-Oxoglutarate + H+ + Isochorismate → 2-succinyl-5-enolpyruvyl-6-hydroxy-3-cyclohexene-1-carboxylate + CO2 | cytosol | 2.2.1.9 | k141_119_80 | -
SHCHCS3: 2-succinyl-6-hydroxy-2,4-cyclohexadiene 1-carboxylate synthase | 2-succinyl-5-enolpyruvyl-6-hydroxy-3-cyclohexene-1-carboxylate → 2-Succinyl-6-hydroxy-2,4-cyclohexadiene-1-carboxylate + Pyruvate | cytosol | 4.2.99.20 | k141_119_79 or k141_119_80 | -
4HTHRS: 4-Hydroxy-L-threonine synthase | H2O + O-Phospho-4-hydroxy-L-threonine → 4-Hydroxy-L-threonine + Phosphate | cytosol | 4.2.3.1 | k141_152_6 | -
4HTHRK: 4-Hydroxy-L-threonine kinase | 4-Hydroxy-L-threonine + ATP → ADP + H+ + O-Phospho-4-hydroxy-L-threonine | cytosol | 2.7.1 | k141_152_7 | -
ADCS: 4-amino-4-deoxychorismate synthase | Chorismate + L-Glutamine → 4-amino-4-deoxychorismate + L-Glutamate | cytosol | 2.6.1.85 | k141_111_23 or k141_95_119 or (k141_111_23 and k141_95_119) | -
ADCL: 4-aminobenzoate synthase | 4-amino-4-deoxychorismate → 4-Aminobenzoate + H+ + Pyruvate | cytosol | 4.1.3.38 | k141_111_23 or k141_237_47 or k141_237_48 or k141_253_15 or k141_95_119 | -
ADOCBIK: Adenosyl cobinamide kinase | Adenosyl cobinamide + ATP → Adenosyl cobinamide phosphate + ADP + H+ | cytosol | 2.7.1.156 | k141_15_2 or k141_237_38 | -
AMPMS2: 4-amino-2-methyl-5-phosphomethylpyrimidine synthetase | 5-amino-1-(5-phospho-D-ribosyl)imidazole + H2O + NAD+ → 4-Amino-2-methyl-5-phosphomethylpyrimidine + 2 Formate + 3 H+ + NADH | cytosol | - | k141_164_15 | -
PMPK: Phosphomethylpyrimidine kinase | 4-Amino-2-methyl-5-phosphomethylpyrimidine + ATP → 2-Methyl-4-amino-5-hydroxymethylpyrimidine diphosphate + ADP | cytosol | 2.7.4.7 | k141_228_6 | -
2MAHMP: 2-Methyl-4-amino-5-hydroxymethylpyrimidine diphosphatase | 2-Methyl-4-amino-5-hydroxymethylpyrimidine diphosphate + H2O → 4-Amino-2-methyl-5-phosphomethylpyrimidine + H+ + Phosphate | cytosol | - | k141_237_10 or k141_255_15 | -
ASP1DC: Aspartate 1-decarboxylase | L-Aspartate + H+ → Beta-Alanine + CO2 | cytosol | 4.1.1.11, 4.1.1.15 | k141_134_5 or k141_245_6 | -
PANTS: Pantothenate synthase | Beta-Alanine + ATP + (R)-Pantoate → AMP + H+ + (R)-Pantothenate + Diphosphate | cytosol | 6.3.2.1 | k141_245_3 | -
PNTK: Pantothenate kinase | ATP + (R)-Pantothenate → D-4'-Phosphopantothenate + ADP + H+ | cytosol | 2.7.1.33 | k141_1_3 | -
PPNCL2: Phosphopantothenate-cysteine ligase | D-4'-Phosphopantothenate + CTP + L-Cysteine → N-((R)-4-Phosphopantothenoyl)-L-cysteine + CMP + H+ + Diphosphate | cytosol | 6.3.2.5 | k141_297_27 | -
PPCDC: Phosphopantothenoylcysteine decarboxylase | N-((R)-4-Phosphopantothenoyl)-L-cysteine + H+ → CO2 + Pantetheine 4'-phosphate | cytosol | 4.1.1.36 | k141_297_27 | -
PTPATi: Pantetheine-phosphate adenylyltransferase | ATP + H+ + Pantetheine 4'-phosphate → Dephospho-CoA + Diphosphate | cytosol | 2.7.7.3 | k141_297_32 | -
DPCOAK: Dephospho-CoA kinase | ATP + Dephospho-CoA → ADP + CoA + H+ | cytosol | 2.7.1.24 | k141_298_10 | -
ASPO3: L-aspartate oxidase | L-Aspartate + Ubiquinone-8 → H+ + Iminoaspartate + Ubiquinol-8 | cytosol | - | k141_270_55 | -
ASPO5: L-aspartate oxidase | L-Aspartate + Fumarate → H+ + Iminoaspartate + Succinate | cytosol | 1.5.99 | k141_270_55 | -
ASPO6: L-aspartate oxidase | L-Aspartate + O2 → Hydrogen peroxide + H+ + Iminoaspartate | cytosol | 1.4.3.16 | k141_270_55 | -
BTS4: Biotin synthase | S-Adenosyl-L-methionine + Dethiobiotin + Sulfur → Biotin + 5'-Deoxyadenosine + H+ + L-Methionine | cytosol | 2.8.1.6 | k141_94_27 | -
CHRPL: Chorismate pyruvate lyase | Chorismate → 4-Hydroxybenzoate + Pyruvate | cytosol | 4.1.3.40 | k141_237_48 or k141_253_15 | -
COB1NDAAT1: Cob I yrinate a c diamide adenosyltransferase 1 | ATP + Cob-I-yrinate-a-c-diamide + H+ ⇌ Adenosyl-cobyrinate-a-c-diamide + Inorganic triphosphate | cytosol | - | k141_126_8 or k141_286_14 | -
COB1NDAAT2: Cob I yrinate a c diamide adenosyltransferase 2 | ATP + Cob-I-yrinate-a-c-diamide + H2O → Adenosyl-cobyrinate-a-c-diamide + Phosphate + Diphosphate | cytosol | - | k141_280_47 | -
DB4PS: 3,4-Dihydroxy-2-butanone-4-phosphate synthase | D-Ribulose 5-phosphate → 3,4-dihydroxy-2-butanone 4-phosphate + Formate | cytosol | 4.1.99.12 | k141_286_23 or k141_56_32 | -
RBFSa: Riboflavin synthase | 4-(1-D-Ribitylamino)-5-aminouracil + 3,4-dihydroxy-2-butanone 4-phosphate → 6,7-Dimethyl-8-(1-D-ribityl)lumazine + 2 H2O + Phosphate | cytosol | 2.5.1.78, 2.5.1.9 | k141_249_32 or k141_3_32 or (k141_249_32 and k141_3_32) | -
RBFSb: Riboflavin synthase | 2 6,7-Dimethyl-8-(1-D-ribityl)lumazine → 4-(1-D-Ribitylamino)-5-aminouracil + Riboflavin C17H20N4O6 | cytosol | 2.5.1.9 | k141_249_32 or k141_3_32 or (k141_249_32 and k141_3_32) | -
FLVR: Flavin reductase | H+ + NADPH + Riboflavin C17H20N4O6 → NADP+ + Reduced riboflavin | cytosol | 1.5.1.30, 1.5.1.41 | k141_88_89 or (k141_64_77 and k141_64_78) | -
FLVRx: Flavin reductase (NAD) | H+ + NADH + Riboflavin C17H20N4O6 → NAD+ + Reduced riboflavin | cytosol | 1.5.1.36, 1.5.1.41 | k141_88_89 | -
RBFK: Riboflavin kinase | ATP + Riboflavin C17H20N4O6 → ADP + FMN C17H19N4O9P + H+ | cytosol | 2.7.1.26 | k141_298_86 | -
FMNAT: FMN adenylyltransferase | ATP + FMN C17H19N4O9P + H+ → FAD + Diphosphate | cytosol | 2.7.7.2 | k141_298_86 | -
FMNRx: FMN reductase | FMN C17H19N4O9P + H+ + NADH → Reduced FMN + NAD+ | cytosol | 1.5.1.-, 1.5.1.36, 1.5.1.39, 1.5.1.41, 1.5.1.42 | k141_17_29 or k141_6_26 or k141_88_89 | -
FMNRx2: FMN reductase | FMN C17H19N4O9P + H+ + NADPH → Reduced FMN + NADP+ | cytosol | 1.5.1.-, 1.5.1.38, 1.5.1.39 | k141_17_29 or k141_88_89 or (k141_64_77 and k141_64_78) | -
DHBSH: 2,3-dihydroxybenzoylserine hydrolase | 2,3-dihydroxybenzoylserine + H2O → 2,3-Dihydroxybenzoate + L-Serine | cytosol | - | - | -
DHBD: 2,3-dihydro-2,3-dihydroxybenzoate dehydrogenase | 2,3-Dihydro-2,3-dihydroxybenzoate + NAD+ ⇌ 2,3-Dihydroxybenzoate + H+ + NADH | cytosol | 1.3.1.28 | k141_215_32 or k141_237_51 | -
DHBS: 2,3-dihydroxybenzoate adenylate synthase | 2,3-Dihydroxybenzoate + ATP + H+ → (2,3-Dihydroxybenzoyl)adenylate + Diphosphate | cytosol | 2.7.7.58 | k141_215_34 | -
ENTCS: Enterochelin synthase | 3 (2,3-Dihydroxybenzoyl)adenylate + 3 L-seryl-AMP → 6 AMP + Enterochelin + 10 H+ | cytosol | - | k141_215_46 | -
SERASr: (L-seryl)adenylate synthase | ATP + H+ + L-Serine ⇌ Diphosphate + L-seryl-AMP | cytosol | - | k141_215_42 | -
DHMPTR: Dihydromonapterin reductase | Dihydromonapterin + H+ + NADPH → NADP+ + Tetrahydromonapterin | cytosol | - | k141_143_6 | -
DTBTST | 2 S-Adenosyl-L-methionine + Dethiobiotin + Sulfur → Biotin + 2 5'-Deoxyadenosine + 2 L-Methionine | cytosol | - | k141_94_27 | -
DXYLK: 1-Deoxy-D-xylulose kinase | ATP + 1-deoxy-D-xylulose → ADP + 1-deoxy-D-xylulose 5-phosphate + H+ | cytosol | 2.7.1 | k141_239_33 | -
E4PD: Erythrose 4-phosphate dehydrogenase | D-Erythrose 4-phosphate + H2O + NAD+ ⇌ 4-Phospho-D-erythronate + 2 H+ + NADH | cytosol | 1.2.1.72 | k141_234_5 or k141_95_87 | -
PERD: Erythronate 4-phosphate (4per) dehydrogenase | 4-Phospho-D-erythronate + NAD+ ⇌ H+ + NADH + 2-Oxo-3-hydroxy-4-phosphobutanoate | cytosol | 1.1.1.290 | k141_108_14 or k141_119_135 | -
FADRx: FAD reductase | FAD + H+ + NADH → FADH2 + NAD+ | cytosol | 1.5.1.36, 1.5.1.37, 1.5.1.45 | k141_88_89 | -
FADRx2: FAD reductase | FAD + H+ + NADPH → FADH2 + NADP+ | cytosol | 1.5.1.30, 1.5.1.45 | k141_64_77 and k141_64_78 | -
GDPDPK: GDP diphosphokinase | ATP + GDP → AMP + H+ + Guanosine 3',5'-bis(diphosphate) | cytosol | 2.7.6.5 | k141_258_92 or k141_297_15 | -
PPGPPDP: Guanosine-3',5'-bis(diphosphate) 3'-diphosphatase | H2O + Guanosine 3',5'-bis(diphosphate) → GDP + Diphosphate | cytosol | 3.1.7.2 | k141_258_95 or k141_297_15 | -
GTHRDHpp: Glutathione hydralase (periplasmic) | Reduced glutathione + H2O → Cys Gly + L-Glutamate | periplasm | 3.4.19.13 | k141_111_105 | -
GTPCI: GTP cyclohydrolase I | GTP + H2O → 2-Amino-4-hydroxy-6-(erythro-1,2,3-trihydroxypropyl)dihydropteridine triphosphate + Formate + H+ | cytosol | 3.5.4.16 | k141_229_20 or k141_26_9 | -
DNTPPA: Dihydroneopterin triphosphate pyrophosphatase | 2-Amino-4-hydroxy-6-(erythro-1,2,3-trihydroxypropyl)dihydropteridine triphosphate + H2O → Dihydroneopterin monophosphate + H+ + Diphosphate | cytosol | 3.6.1.67 | k141_258_44 or k141_274_33 or k141_298_13 or k141_88_54 or k141_95_173 or k141_95_68 | -
DNMPPA: Dihydroneopterin monophosphate dephosphorylase | Dihydroneopterin monophosphate + H2O → Dihydroneopterin + Phosphate | cytosol | 3.6.1.- | k141_236_35 or k141_258_44 or k141_274_33 or k141_88_54 or k141_95_173 | -
DHNPA2r: Dihydroneopterin aldolase reversible | Dihydroneopterin ⇌ 6-hydroxymethyl dihydropterin + Glycolaldehyde | cytosol | 4.1.2.25 | k141_56_21 or k141_6_52 | -
HPPK2: 6-hydroxymethyl-dihydropterin pyrophosphokinase | 6-hydroxymethyl dihydropterin + ATP → 6-hydroxymethyl-dihydropterin pyrophosphate + AMP + H+ | cytosol | 2.7.6.3 | k141_26_9 or k141_72_46 | -
GTPCII2: GTP cyclohydrolase II (25drapp) | GTP + 3 H2O → 2,5-Diamino-6-(ribosylamino)-4-(3H)-pyrimidinone 5'-phosphate + Formate + 2 H+ + Diphosphate | cytosol | 3.5.4.25 | k141_286_23 or k141_56_32 | -
DHPPDA2: Diaminohydroxyphosphoribosylaminopryrimidine deaminase (25drapp) | 2,5-Diamino-6-(ribosylamino)-4-(3H)-pyrimidinone 5'-phosphate + H2O + H+ → 5-Amino-6-(5'-phosphoribosylamino)uracil + Ammonium | cytosol | 3.5.4.26 | k141_3_33 | -
APRAUR: 5-amino-6-(5-phosphoribosylamino)uracil reductase | 5-Amino-6-(5'-phosphoribosylamino)uracil + H+ + NADPH → 5-Amino-6-(5'-phosphoribitylamino)uracil + NADP+ | cytosol | 1.1.1.193 | k141_3_33 | -
PMDPHT: Pyrimidine phosphatase | 5-Amino-6-(5'-phosphoribitylamino)uracil + H2O → 4-(1-D-Ribitylamino)-5-aminouracil + Phosphate | cytosol | 3.1.3.-, 3.1.3.104 | k141_38_12 or k141_3_32 or k141_88_46 or k141_94_100 | -
GTPDPK: GTP diphosphokinase | ATP + GTP → AMP + Guanosine 3'-diphosphate 5'-triphosphate + H+ | cytosol | 2.7.6.5 | k141_258_92 or k141_297_15 | -
GDPTPDP: Guanosine 3'-diphosphate 5'-triphosphate 3'-diphosphatase | Guanosine 3'-diphosphate 5'-triphosphate + H2O → GTP + Diphosphate | cytosol | 3.1.7.2 | k141_258_95 or k141_297_15 | -
GTPDPDP: Guanosine-5'-triphosphate,3'-diphosphate diphosphatase | Guanosine 3'-diphosphate 5'-triphosphate + H2O → H+ + Phosphate + Guanosine 3',5'-bis(diphosphate) | cytosol | 3.6.1.11, 3.6.1.40 | k141_158_45 or k141_88_14 | -
HETZK: Hydroxyethylthiazole kinase | 4-Methyl-5-(2-hydroxyethyl)-thiazole + ATP → 4-Methyl-5-(2-phosphoethyl)-thiazole + ADP + H+ | cytosol | 2.7.1.50 | k141_228_7 or k141_3_23 | -
HMPK1: Hydroxymethylpyrimidine kinase (ATP) | 4-Amino-5-hydroxymethyl-2-methylpyrimidine + ATP → 4-Amino-2-methyl-5-phosphomethylpyrimidine + ADP + H+ | cytosol | 2.7.1.49 | k141_228_6 or k141_249_60 or k141_280_11 or k141_280_16 | -
ICHORS: Isochorismate synthase | Chorismate ⇌ Isochorismate | cytosol | 5.4.4.2 | k141_119_81 or k141_215_35 | -
ICHORT: Isochorismatase | H2O + Isochorismate → 2,3-Dihydro-2,3-dihydroxybenzoate + Pyruvate | cytosol | 3.3.2.1 | k141_215_33 | -
LIPATPT: Lipoate-ATP adenylate transferase | ATP + Lipoate + H+ → Lipoyl-AMP + Diphosphate | cytosol | 2.7.7.63, 6.3.1.20 | k141_152_26 | -
LIPAMPL: Lipoyl-adenylate protein ligase | Lipoyl-AMP → AMP + Lipoate (protein bound) | cytosol | - | k141_152_26 | -
MOHMT: 3-methyl-2-oxobutanoate hydroxymethyltransferase | 3-Methyl-2-oxobutanoate + H2O + 5,10-Methylenetetrahydrofolate → 2-Dehydropantoate + 5,6,7,8-Tetrahydrofolate | cytosol | 2.1.2.11 | k141_245_2 | -
DPR: 2-dehydropantoate 2-reductase | 2-Dehydropantoate + H+ + NADPH → NADP+ + (R)-Pantoate | cytosol | 1.1.1.169 | k141_3_22 or k141_88_10 | -
NADDP: NAD diphosphatase | H2O + NAD+ → AMP + 2 H+ + NMN | cytosol | 3.6.1.22, 3.6.1.9 | k141_164_17 or k141_280_9 | -
NMNAT: Nicotinamide-nucleotide adenylyltransferase | ATP + H+ + NMN → NAD+ + Diphosphate | cytosol | 2.7.7.1, 2.7.7.18 | k141_152_22 or k141_267_10 | -
NMNDA: Nicotinamide-nucleotide amidase | H2O + NMN → Ammonium + Nicotinate D-ribonucleotide | cytosol | 3.5.1.42 | k141_64_6 | -
NMNN: NMN nucleosidase | H2O + NMN → H+ + Nicotinamide + Alpha-D-Ribose 5-phosphate | cytosol | 3.2.2.14 | k141_267_15 | -
NNAM: Nicotinamidase | H2O + Nicotinamide → Nicotinate + Ammonium | cytosol | 3.5.1.19 | k141_88_69 or k141_95_76 | -
NAMNPP: Nicotinic acid mononucleotide pyrophosphorylase | ATP + H2O + Nicotinate + 5-Phospho-alpha-D-ribose 1-diphosphate → ADP + Nicotinate D-ribonucleotide + Phosphate + Diphosphate | cytosol | 6.3.4.21 | k141_17_23 | -
NADK: NAD kinase | ATP + NAD+ → ADP + H+ + NADP+ | cytosol | 2.7.1.23 | k141_76_56 | -
NADS1: NAD synthase (nh3) | ATP + Deamino-NAD+ + Ammonium → AMP + H+ + NAD+ + Diphosphate | cytosol | 6.3.1.5, 6.3.5.1 | k141_95_48 | -
NMNR: Nmn hydrolysis | H2O + NMN → Phosphate + N Ribosylnicotinamide | extracellular space | 3.1.3.-, 3.1.3.5 | k141_64_79 | -
PYDAMK: Pyridoxamine kinase | ATP + Pyridoxamine → ADP + H+ + Pyridoxamine 5'-phosphate | cytosol | 2.7.1.35 | k141_249_60 or k141_280_16 | -
RNMK: Ribosylnicotinamide kinase | ATP + N Ribosylnicotinamide → ADP + H+ + NMN | cytosol | 2.7.1.22 | k141_152_22 | -
THRPDC: L threonine phosphate decarboxylase | H+ + L-Threonine O-3-phosphate → D-1-Aminopropan-2-ol O-phosphate + CO2 | cytosol | 4.1.1.81 | k141_201_69 | -
TMK: Thiamine kinase | ATP + Thiamin → ADP + H+ + Thiamin monophosphate | cytosol | 2.7.1.89 | k141_237_38 | -
TYRL: Tyrosine lyase | S-Adenosyl-L-methionine + NADPH + L-Tyrosine → P-Cresol + 5'-Deoxyadenosine + Dehydroglycine + H+ + L-Methionine + NADP+ | cytosol | 4.1.99.19 | k141_164_11 | -
FE3Ri: Fe(III) reduction | FADH2 + 2 Iron (Fe3+) → FAD + 2 Fe2+ + 2 H+ | cytosol | - | k141_88_89 | -
FESR: Iron-sulfur cluster repair | [3Fe-4S] damaged iron-sulfur cluster + Fe2+ → [4Fe-4S] iron-sulfur cluster | cytosol | - | k141_20_13 | -
FESD2s: Iron-sulfur cluster damage (nitrous oxide, spontaneous) | 2 [4Fe-4S] iron-sulfur cluster + 2 H+ + 2 Nitric oxide → 2 [3Fe-4S] damaged iron-sulfur cluster + 2 Iron (Fe3+) + H2O + Nitrous oxide | cytosol | - | none (spontaneous) | -